Cardiolipin Biosynthesis CL(8:0/11:0/11:0/20:0) (SMP0304532)

Organism: Mus musculus
Category: Metabolite Pathway / Metabolic

Description:
Cardiolipin (CL) is an important component of the inner mitochondrial membrane where it constitutes about 20% of the total lipid composition. It is essential for the optimal function of numerous enzymes that are involved in mitochondrial energy metabolism (Wikipedia). Cardiolipin biosynthesis occurs mainly in the mitochondria, but there also exists an alternative synthesis route for CDP-diacylglycerol that takes place in the endoplasmic reticulum. This second route may supplement this pathway. All membrane-localized enzymes are coloured dark green in the image. First, dihydroxyacetone phosphate (or glycerone phosphate) from glycolysis is used by the cytosolic enzyme glycerol-3-phosphate dehydrogenase [NAD(+)] to synthesize sn-glycerol 3-phosphate. Second, the mitochondrial outer membrane enzyme glycerol-3-phosphate acyltransferase esterifies an acyl-group to the sn-1 position of sn-glycerol 3-phosphate to form 1-acyl-sn-glycerol 3-phosphate (lysophosphatidic acid or LPA). Third, the enzyme 1-acyl-sn-glycerol-3-phosphate acyltransferase converts LPA into phosphatidic acid (PA or 1,2-diacyl-sn-glycerol 3-phosphate) by esterifying an acyl-group to the sn-2 position of the glycerol backbone. PA is then transferred to the inner mitochondrial membrane to continue cardiolipin synthesis. Fourth, magnesium-dependent phosphatidate cytidylyltransferase catalyzes the conversion of PA into CDP-diacylglycerol. Fifth, CDP-diacylglycerol--glycerol-3-phosphate 3-phosphatidyltransferase synthesizes phosphatidylglycerophosphate (PGP). Sixth, phosphatidylglycerophosphatase and protein-tyrosine phosphatase dephosphorylates PGP to form phosphatidylglycerol (PG). Last, cardiolipin synthase catalyzes the synthesis of cardiolipin by transferring a phosphatidyl group from a second CDP-diacylglycerol to PG. It requires a divalent metal cation cofactor.

Proteins:
Glycerol-3-phosphate dehydrogenase [NAD(+)], cytoplasmic (Gpd1, P13707); Glycerol-3-phosphate dehydrogenase [NAD(+)], cytoplasmic (Gpd1, Q5DTS5); 1-Acyl-sn-glycerol-3-phosphate acyltransferase epsilon (Agpat5, Q9D1E8); 1-acyl-sn-glycerol-3-phosphate acyltransferase epsilon (Agpat5, Q8CGN6); Phosphatidate cytidylyltransferase 2 (Cds2, Q99L43); Phosphatidate cytidylyltransferase 2 (Cds2, Q6NSU1); CDP-diacylglycerol--glycerol-3-phosphate 3-phosphatidyltransferase, mitochondrial (Pgs1, Q8BHF7); CDP-diacylglycerol--glycerol-3-phosphate 3-phosphatidyltransferase, mitochondrial (Pgs1, Q8R4R7); Phosphatidylglycerophosphatase and protein-tyrosine phosphatase 1 (Ptpmt1, Q66GT5); Phosphatidylglycerophosphatase and protein-tyrosine phosphatase 1 (Ptpmt1, Q9D622); Glycerol-3-phosphate acyltransferase; Cardiolipin synthase

Genes in the diagram:
Gpam, Crls1

Metabolites:
Coenzyme A; Cytidine monophosphate; Cytidine triphosphate; Dihydroxyacetone phosphate; Glycerol 3-phosphate; Hydrogen Ion; LysoPA(8:0/0:0); NAD; NADH; Octanoyl-CoA; PG(16:0/16:0); Phosphate; Pyrophosphate; Undecanoyl-CoA; Water

Reactions among these elements:
1. Dihydroxyacetone phosphate + NADH => Glycerol 3-phosphate + NAD; catalyst: Glycerol-3-phosphate dehydrogenase [NAD(+)], cytoplasmic (Gpd1)
2. Octanoyl-CoA + Glycerol 3-phosphate => Coenzyme A + LysoPA(8:0/0:0); catalyst: Glycerol-3-phosphate acyltransferase (Gpam)

References:
PMID 3027100, PMID 3755721, PMID 3015943, PMID 1721057, PMID 16682971, PMID 16141072